Leptolyngbya_sp.O-77 (paromita98/RECONSTRUCTION-OF-GENOME-SCALE-METABOLIC-MODEL): glycolysis I (from glucose 6-phosphate)
Organism: an organism or community that the file does not name
43 reactions and 16 genes.

reaction | equation | compartment | EC | gene rule | PMID
2-phospho-D-glycerate hydro-lyase (phosphoenolpyruvate-forming) | 2-Phospho-D-glycerate ⇌ H2O + Phosphoenolpyruvate | cytosol | 4.2.1.11 | NZ_AP017367_1_1406654_1407637 | -
ATP:pyruvate 2-O-phosphotransferase | H+ + ADP + Phosphoenolpyruvate → Pyruvate + ATP | cytosol | 2.7.1.40 | NZ_AP017367_1_1684548_1682818 or NZ_AP017367_1_5405587_5404190 | -
ATP:pyruvate,water phosphotransferase | H2O + Pyruvate + ATP → Phosphate + 3 H+ + AMP + Phosphoenolpyruvate | cytosol | 2.7.9.2 | NZ_AP017367_1_1410730_1413174 or NZ_AP017367_1_4639656_4637257 | -
GTP:pyruvate 2-O-phosphotransferase | H+ + Phosphoenolpyruvate + GDP → Pyruvate + GTP | cytosol | 2.7.1.40 | NZ_AP017367_1_1684548_1682818 or NZ_AP017367_1_5405587_5404190 | -
CTP:pyruvate 2-O-phosphotransferase | H+ + Phosphoenolpyruvate + CDP → Pyruvate + CTP | cytosol | 2.7.1.40 | NZ_AP017367_1_1684548_1682818 or NZ_AP017367_1_5405587_5404190 | -
CTP:D-fructose-6-phosphate 1-phosphotransferase | CTP + D-fructose-6-phosphate → H+ + CDP + D-fructose-1,6-bisphosphate | cytosol | 2.7.1.11 | - | -
D-Fructose-1,6-bisphosphate 1-phosphohydrolase | H2O + D-fructose-1,6-bisphosphate → Phosphate + D-fructose-6-phosphate | cytosol | 3.1.3.11 | NZ_AP017367_1_2869988_2868990 or NZ_AP017367_1_4187926_4188963 | -
ATP:D-fructose-6-phosphate 1-phosphotransferase | ATP + D-fructose-6-phosphate → H+ + ADP + D-fructose-1,6-bisphosphate | cytosol | 2.7.1.11 | - | -
D-fructose-1,6-bisphosphate D-glyceraldehyde-3-phosphate-lyase (glycerone-phosphate-forming) | D-fructose-1,6-bisphosphate ⇌ Glycerone-phosphate + Glyceraldehyde3-phosphate | cytosol | 4.1.2.13, 4.1.2.7 | NZ_AP017367_1_614055_612979 | -
D-glyceraldehyde-3-phosphate aldose-ketose-isomerase | Glyceraldehyde3-phosphate ⇌ Glycerone-phosphate | cytosol | 5.3.1.1 | NZ_AP017367_1_3207865_3208584 | -
Sedoheptulose 1,7-bisphosphate D-glyceraldehyde-3-phosphate-lyase | Sedoheptulose 1,7-bisphosphate ⇌ Glycerone-phosphate + D-Erythrose4-phosphate | cytosol | 4.1.2.13, 4.1.2.7 | NZ_AP017367_1_614055_612979 | -
D-Fructose 1-phosphate D-glyceraldehyde-3-phosphate-lyase | D-fructose-1-phosphate ⇌ Glycerone-phosphate + D-Glyceraldehyde | cytosol | 4.1.2.13, 4.1.2.7 | NZ_AP017367_1_614055_612979 | -
beta-D-fructose-1,6-bisphosphate D-glyceraldehyde-3-phosphate-lyase (glycerone-phosphate-forming) | 1,6-di-O-phosphonato-beta-D-fructofuranose ⇌ Glycerone-phosphate + Glyceraldehyde3-phosphate | cytosol | 4.1.2.13, 4.1.2.7 | NZ_AP017367_1_614055_612979 | -
D-Glyceraldehyde-3-phosphate:NAD+ oxidoreductase(phosphorylating) | Phosphate + NAD + Glyceraldehyde3-phosphate ⇌ H+ + NADH + 1,3-Bisphospho-D-glycerate | cytosol | 1.2.1.12 | NZ_AP017367_1_245737_246747 or NZ_AP017367_1_2917620_2918612 or NZ_AP017367_1_4434917_4433934 | -
ATP:3-phospho-D-glycerate 1-phosphotransferase | 3-Phosphoglycerate + ATP ⇌ ADP + 1,3-Bisphospho-D-glycerate | cytosol | 2.7.2.3 | NZ_AP017367_1_3010563_3011777 | -
UTP:D-fructose-6-phosphate 1-phosphotransferase | UTP + D-fructose-6-phosphate → H+ + UDP + D-fructose-1,6-bisphosphate | cytosol | 2.7.1.11 | - | -
ITP:D-fructose-6-phosphate 1-phosphotransferase | ITP + D-fructose-6-phosphate → H+ + IDP + D-fructose-1,6-bisphosphate | cytosol | 2.7.1.11 | - | -
ITP:pyruvate 2-O-phosphotransferase | H+ + Phosphoenolpyruvate + IDP → Pyruvate + ITP | cytosol | 2.7.1.40 | NZ_AP017367_1_1684548_1682818 or NZ_AP017367_1_5405587_5404190 | -
ITP:Sedoheptulose 7-phosphate 1-phosphotransferase | ITP + Sedoheptulose7-phosphate → H+ + IDP + Sedoheptulose 1,7-bisphosphate | cytosol | 2.7.1.11 | - | -
ITP:D-Tagatose 6-phosphate 1-phosphotransferase | ITP + D-Tagatose 6-phosphate → H+ + IDP + D-Tagatose 1,6-biphosphate | cytosol | 2.7.1.11 | - | -
ITP:D-fructose-6-phosphate 1-phosphotransferase | ITP + 6-O-phosphonato-beta-D-fructofuranose → H+ + IDP + 1,6-di-O-phosphonato-beta-D-fructofuranose | cytosol | 2.7.1.11 | - | -
beta-D-Fructose 1,6-bisphosphate 1-phosphohydrolase | H2O + 1,6-di-O-phosphonato-beta-D-fructofuranose → Phosphate + 6-O-phosphonato-beta-D-fructofuranose | cytosol | 3.1.3.11 | NZ_AP017367_1_2869988_2868990 or NZ_AP017367_1_4187926_4188963 | -
CTP:D-fructose-6-phosphate 1-phosphotransferase | CTP + 6-O-phosphonato-beta-D-fructofuranose → H+ + CDP + 1,6-di-O-phosphonato-beta-D-fructofuranose | cytosol | 2.7.1.11 | - | -
Fructose-bisphosphatase | H2O + 1,6-di-O-phosphonato-beta-D-fructofuranose → Phosphate + D-fructose-6-phosphate | cytosol | 3.1.3.11 | NZ_AP017367_1_2869988_2868990 or NZ_AP017367_1_4187926_4188963 | -
D-glucose-6-phosphate aldose-ketose-isomerase | D-glucose-6-phosphate ⇌ D-fructose-6-phosphate | cytosol | 5.3.1.9 | NZ_AP017367_1_1253270_1251738 | -
beta-D-Glucose 6-phosphate ketol-isomerase | beta-D-Glucose 6-phosphate ⇌ D-fructose-6-phosphate | cytosol | 5.3.1.9 | NZ_AP017367_1_1253270_1251738 | -
UTP:D-fructose-6-phosphate 1-phosphotransferase | UTP + 6-O-phosphonato-beta-D-fructofuranose → H+ + UDP + 1,6-di-O-phosphonato-beta-D-fructofuranose | cytosol | 2.7.1.11 | - | -
alpha-D-Glucose 6-phosphate ketol-isomerase | 6-O-phosphonato-alpha-D-glucopyranose ⇌ 6-O-phosphonato-beta-D-fructofuranose | cytosol | 5.3.1.9 | NZ_AP017367_1_1253270_1251738 | -
ATP:D-fructose-6-phosphate 1-phosphotransferase | ATP + 6-O-phosphonato-beta-D-fructofuranose → H+ + ADP + 1,6-di-O-phosphonato-beta-D-fructofuranose | cytosol | 2.7.1.11 | - | -
CTP:Sedoheptulose 7-phosphate 1-phosphotransferase | CTP + Sedoheptulose7-phosphate → H+ + CDP + Sedoheptulose 1,7-bisphosphate | cytosol | 2.7.1.11 | - | -
CTP:D-Tagatose 6-phosphate 1-phosphotransferase | CTP + D-Tagatose 6-phosphate → H+ + CDP + D-Tagatose 1,6-biphosphate | cytosol | 2.7.1.11 | - | -
UTP:pyruvate 2-O-phosphotransferase | H+ + UDP + Phosphoenolpyruvate → Pyruvate + UTP | cytosol | 2.7.1.40 | NZ_AP017367_1_1684548_1682818 or NZ_AP017367_1_5405587_5404190 | -
UTP:Sedoheptulose 7-phosphate 1-phosphotransferase | UTP + Sedoheptulose7-phosphate → H+ + UDP + Sedoheptulose 1,7-bisphosphate | cytosol | 2.7.1.11 | - | -
UTP:D-Tagatose 6-phosphate 1-phosphotransferase | UTP + D-Tagatose 6-phosphate → H+ + UDP + D-Tagatose 1,6-biphosphate | cytosol | 2.7.1.11 | - | -
dATP:pyruvate 2-O-phosphotransferase | H+ + Phosphoenolpyruvate + dADP → Pyruvate + dATP | cytosol | 2.7.1.40 | NZ_AP017367_1_1684548_1682818 or NZ_AP017367_1_5405587_5404190 | -
dGTP:pyruvate 2-O-phosphotransferase | H+ + Phosphoenolpyruvate + dGDP → Pyruvate + dGTP | cytosol | 2.7.1.40 | NZ_AP017367_1_1684548_1682818 or NZ_AP017367_1_5405587_5404190 | -
NTP:pyruvate O2-phosphotransferase | H+ + Phosphoenolpyruvate + NDP → Pyruvate + NTP | cytosol | 2.7.1.40 | NZ_AP017367_1_1684548_1682818 or NZ_AP017367_1_5405587_5404190 | -
2,3-bisphospho-D-glycerate 2-phosphohydrolase | H2O + DPG → Phosphate + 2 H+ + 3-Phosphoglycerate | cytosol | 5.4.2.11, 3.1.3.13 | NZ_AP017367_1_5404072_5403413 | -
2-Phospho-D-glycerate 2,3-phosphomutase | 2-Phospho-D-glycerate ⇌ 3-Phosphoglycerate | cytosol | 5.4.2.12 | NZ_AP017367_1_1991916_1990384 or NZ_AP017367_1_5404072_5403413 | -
ATP:Sedoheptulose 7-phosphate 1-phosphotransferase | ATP + Sedoheptulose7-phosphate → H+ + ADP + Sedoheptulose 1,7-bisphosphate | cytosol | 2.7.1.11 | - | -
alpha-D-Glucose 6-phosphate ketol-isomerase | D-glucose-6-phosphate ⇌ beta-D-Glucose 6-phosphate | cytosol | 5.3.1.9 | NZ_AP017367_1_1253270_1251738 | -
ATP:D-tagatose-6-phosphate 1-phosphotransferase | ATP + D-Tagatose 6-phosphate → H+ + ADP + D-Tagatose 1,6-biphosphate | cytosol | 2.7.1.11 | - | -
3-Phospho-D-erythronate hydro-lyase | 3-Phospho-D-erythronate ⇌ H2O + Phosphoenol-4-deoxy-3-tetrulosonate | cytosol | 4.2.1.11 | NZ_AP017367_1_1406654_1407637 | -

Genes: NZ_AP017367_1_1410730_1413174, NZ_AP017367_1_4639656_4637257, NZ_AP017367_1_1684548_1682818, NZ_AP017367_1_5405587_5404190, NZ_AP017367_1_1406654_1407637, NZ_AP017367_1_2869988_2868990, NZ_AP017367_1_4187926_4188963, NZ_AP017367_1_1253270_1251738, NZ_AP017367_1_3207865_3208584, NZ_AP017367_1_245737_246747, NZ_AP017367_1_2917620_2918612, NZ_AP017367_1_4434917_4433934, NZ_AP017367_1_614055_612979, NZ_AP017367_1_3010563_3011777, NZ_AP017367_1_5404072_5403413, NZ_AP017367_1_1991916_1990384